Cardiolipin Biosynthesis CL(8:0/12:0/i-14:0/i-22:0) (SMP0227393)

Organism: Homo sapiens
Category: Metabolite Pathway / Metabolic

Description
Cardiolipin (CL) is an important component of the inner mitochondrial membrane where it constitutes about 20% of the total lipid composition. It is essential for the optimal function of numerous enzymes that are involved in mitochondrial energy metabolism (Wikipedia). Cardiolipin biosynthesis occurs mainly in the mitochondria, but there also exists an alternative synthesis route for CDP-diacylglycerol that takes place in the endoplasmic reticulum. This second route may supplement this pathway. All membrane-localized enzymes are coloured dark green in the image. First, dihydroxyacetone phosphate (or glycerone phosphate) from glycolysis is used by the cytosolic enzyme glycerol-3-phosphate dehydrogenase [NAD(+)] to synthesize sn-glycerol 3-phosphate. Second, the mitochondrial outer membrane enzyme glycerol-3-phosphate acyltransferase esterifies an acyl-group to the sn-1 position of sn-glycerol 3-phosphate to form 1-acyl-sn-glycerol 3-phosphate (lysophosphatidic acid or LPA). Third, the enzyme 1-acyl-sn-glycerol-3-phosphate acyltransferase converts LPA into phosphatidic acid (PA or 1,2-diacyl-sn-glycerol 3-phosphate) by esterifying an acyl-group to the sn-2 position of the glycerol backbone. PA is then transferred to the inner mitochondrial membrane to continue cardiolipin synthesis. Fourth, magnesium-dependent phosphatidate cytidylyltransferase catalyzes the conversion of PA into CDP-diacylglycerol. Fifth, CDP-diacylglycerol--glycerol-3-phosphate 3-phosphatidyltransferase synthesizes phosphatidylglycerophosphate (PGP). Sixth, phosphatidylglycerophosphatase and protein-tyrosine phosphatase dephosphorylates PGP to form phosphatidylglycerol (PG). Last, cardiolipin synthase catalyzes the synthesis of cardiolipin by transferring a phosphatidyl group from a second CDP-diacylglycerol to PG. It requires a divalent metal cation cofactor.

Proteins
Glycerol-3-phosphate dehydrogenase [NAD(+)], cytoplasmic (GPD1, P21695); 1-Acyl-sn-glycerol-3-phosphate acyltransferase epsilon (AGPAT5, Q9NUQ2); Phosphatidate cytidylyltransferase 2 (CDS2, O95674); CDP-diacylglycerol--glycerol-3-phosphate 3-phosphatidyltransferase, mitochondrial (PGS1, Q32NB8); Phosphatidylglycerophosphatase and protein-tyrosine phosphatase 1 (PTPMT1, Q8WUK0); Cardiolipin synthase (CRLS1, Q9UJA2); Glycerol-3-phosphate acyltransferase

Genes in the diagram
GPAM

Metabolites
CDP-DG(i-14:0/i-22:0); Coenzyme A; Cytidine monophosphate; Cytidine triphosphate; Dihydroxyacetone phosphate; Glycerol 3-phosphate; Hydrogen Ion; Lauroyl-CoA; LysoPA(8:0/0:0); NAD; NADH; Octanoyl-CoA; PA(8:0/12:0); PG(16:0/16:0); Phosphate; Pyrophosphate; Water

Reactions among these elements
1. Dihydroxyacetone phosphate + NADH => Glycerol 3-phosphate + NAD; enzyme: Glycerol-3-phosphate dehydrogenase [NAD(+)], cytoplasmic (GPD1)
2. Octanoyl-CoA + Glycerol 3-phosphate => Coenzyme A + LysoPA(8:0/0:0); enzyme: Glycerol-3-phosphate acyltransferase (GPAM)
3. LysoPA(8:0/0:0) + Lauroyl-CoA => Coenzyme A + PA(8:0/12:0); enzyme: 1-Acyl-sn-glycerol-3-phosphate acyltransferase epsilon

References
PMID 16678169, PMID 21173190, PMID 22409430, PMID 18238778, PMID 24549054, PMID 7772607, PMID 14702039, PMID 17974005